Pathway: Metabolic pathways - Acinetobacter baumannii BJAB0715 (part 8 of 8)
KEGG pathway abab01100
Organism: Acinetobacter baumannii BJAB0715 (Prokaryotes > Bacteria > other Gammaproteobacteria > Acinetobacter)
The steps and any description are KEGG's general ones. This genome's genes are matched to them by orthology.

Further reactions
- Glutathione <=> R-S-Glutathione. RX + Glutathione <=> Halide + R-S-Glutathione (R03522, EC 2.5.1.18). Catalysed by glutathione S-transferase: BJAB0715_00183, BJAB0715_00442, BJAB0715_01356, BJAB0715_01359, BJAB0715_01635, BJAB0715_01712, BJAB0715_02397, BJAB0715_03848.
- R-S-Glutathione <=> R-S-Cysteinylglycine. R-S-Glutathione + H2O <=> R-S-Cysteinylglycine + L-Glutamate (R03916, EC 2.3.2.2). Catalysed by gamma-glutamyltranspeptidase / glutathione hydrolase: BJAB0715_00896.
- R-S-Cysteinylglycine <=> S-Substituted L-cysteine. R-S-Cysteinylglycine + H2O <=> S-Substituted L-cysteine + Glycine (R04951, EC 3.4.11.1, 3.4.11.2, 3.4.13.-). Catalysed by leucyl aminopeptidase: BJAB0715_00277; aminopeptidase N: BJAB0715_02402; dipeptidase D: BJAB0715_02673.
- Glutathione disulfide <=> Glutathione. Hydrogen peroxide + 2 Glutathione <=> Glutathione disulfide + 2 H2O (R00274, EC 1.11.1.9). Catalysed by glutathione peroxidase: BJAB0715_00205, BJAB0715_01690.
- L-Fuculose 1-phosphate <=> Glycerone phosphate. L-Fuculose 1-phosphate <=> Glycerone phosphate + (S)-Lactaldehyde (R02262, EC 4.1.2.17). Catalysed by L-fuculose-phosphate aldolase: BJAB0715_00251.
- Nitroalkane <=> Nitrite. Ethylnitronate + Oxygen + Reduced FMN <=> Acetaldehyde + Nitrite + FMN + H2O (R00025, EC 1.13.12.16). Catalysed by nitronate monooxygenase: BJAB0715_02898.
- (R)-Malate <=> Pyruvate. (R)-Malate + NAD+ <=> Pyruvate + CO2 + NADH + H+ (R00215, EC 1.1.1.83). Catalysed by tartrate dehydrogenase/decarboxylase / D-malate dehydrogenase: BJAB0715_00838.
- 4-Hydroxy-2-oxoglutarate <=> Glyoxylate. 4-Hydroxy-2-oxoglutarate <=> Pyruvate + Glyoxylate (R00470, EC 4.1.3.42). Catalysed by 2-dehydro-3-deoxyphosphogluconate aldolase / (4S)-4-hydroxy-2-oxoglutarate aldolase: BJAB0715_00525.
- L-Asparagine <=> L-Aspartate. L-Asparagine + H2O <=> L-Aspartate + Ammonia (R00485, EC 3.5.1.1, 3.5.1.38). Catalysed by L-asparaginase: BJAB0715_00463; glutamin-(asparagin-)ase: BJAB0715_01686.
- L-Asparagine <=> L-Aspartate. ATP + L-Aspartate + L-Glutamine + H2O <=> AMP + Diphosphate + L-Asparagine + L-Glutamate (R00578, EC 6.3.5.4). Catalysed by asparagine synthase (glutamine-hydrolysing): BJAB0715_01018.
- ITP <=> IMP. ITP + H2O <=> IMP + Diphosphate (R00720, EC 3.6.1.66). Catalysed by XTP/dITP diphosphohydrolase: BJAB0715_00508; nucleoside triphosphate diphosphatase: BJAB0715_00624.
- ITP <=> IDP. ATP + IDP <=> ADP + ITP (R00722, EC 2.7.4.6). Catalysed by nucleoside-diphosphate kinase: BJAB0715_00538.
- Ethanol <=> Acetaldehyde. Ethanol + NADP+ <=> Acetaldehyde + NADPH + H+ (R00746, EC 1.1.1.2). Catalysed by alcohol/geraniol dehydrogenase (NADP+): BJAB0715_03822; alcohol dehydrogenase (NADP+): BJAB0715_02047.
- Ethanol <=> Acetaldehyde. Ethanol + NAD+ <=> Acetaldehyde + NADH + H+ (R00754, EC 1.1.1.1). Catalysed by alcohol dehydrogenase: BJAB0715_02302, BJAB0715_03099; S-(hydroxymethyl)glutathione dehydrogenase / alcohol dehydrogenase: BJAB0715_01996; alcohol dehydrogenase: BJAB0715_02408.
- ADP-ribose <=> D-Ribose 5-phosphate. ADP-ribose + H2O <=> AMP + D-Ribose 5-phosphate (R01054, EC 3.6.1.13, 3.6.1.-). Catalysed by ADP-ribose diphosphatase: BJAB0715_00298.
- Histamine <=> L-Histidine. L-Histidine <=> Histamine + CO2 (R01167, EC 4.1.1.22). Catalysed by histidine decarboxylase: BJAB0715_02782.
- O-Acetyl-L-homoserine <=> L-Homocysteine. O-Acetyl-L-homoserine + Hydrogen sulfide <=> L-Homocysteine + Acetate (R01287, EC 2.5.1.49). Catalysed by O-acetylhomoserine (thiol)-lyase: BJAB0715_03578.
- Acyl-[acyl-carrier protein] <=> trans-2,3-Dehydroacyl-[acyl-carrier protein]. Acyl-[acyl-carrier protein] + NADP+ <=> trans-2,3-Dehydroacyl-[acyl-carrier protein] + NADPH + H+ (R01404, EC 1.3.1.10). Catalysed by enoyl-[acyl-carrier protein] reductase I: BJAB0715_00554.
- D-Xylonate <=> 2-Dehydro-3-deoxy-D-xylonate. D-Xylonate <=> 2-Dehydro-3-deoxy-D-xylonate + H2O (R02429, EC 4.2.1.82). Catalysed by xylonate dehydratase: BJAB0715_02054.
- Cob(I)alamin <=> Cobamide coenzyme. ATP + Cob(I)alamin <=> Triphosphate + Cobamide coenzyme (R01492, EC 2.5.1.17). Catalysed by cob(I)alamin adenosyltransferase: BJAB0715_03277.
- Deoxycytidine <=> dCMP. dCMP + H2O <=> Deoxycytidine + Orthophosphate (R01664, EC 3.1.3.5). Catalysed by 5'-nucleotidase: BJAB0715_01978; 5'/3'-nucleotidase: BJAB0715_02820.
- Pyridoxal <=> Pyridoxamine. Pyridoxamine + H2O + Oxygen <=> Pyridoxal + Ammonia + Hydrogen peroxide (R01710, EC 1.4.3.5). Catalysed by pyridoxamine 5'-phosphate oxidase: BJAB0715_03699.
- Pyridoxal <=> Pyridoxine. Pyridoxine + Oxygen <=> Pyridoxal + Hydrogen peroxide (R01711, EC 1.4.3.5). Catalysed by pyridoxamine 5'-phosphate oxidase: BJAB0715_03699.
- (R)-S-Lactoylglutathione <=> (R)-Lactate. (R)-S-Lactoylglutathione + H2O <=> Glutathione + (R)-Lactate (R01736, EC 3.1.2.6). Catalysed by hydroxyacylglutathione hydrolase: BJAB0715_00420, BJAB0715_02576.
- 2-Keto-D-gluconic acid <=> D-Gluconic acid. D-Gluconic acid + NADP+ <=> 2-Keto-D-gluconic acid + NADPH + H+ (R01739, EC 1.1.1.215). Catalysed by glyoxylate/hydroxypyruvate/2-ketogluconate reductase: BJAB0715_02645.
- O-Acetyl-L-homoserine <=> L-Homoserine. Acetyl-CoA + L-Homoserine <=> CoA + O-Acetyl-L-homoserine (R01776, EC 2.3.1.31). Catalysed by homoserine O-acetyltransferase/O-succinyltransferase: BJAB0715_00512.
- Quinate <=> 3-Dehydroquinate. Quinate + PQQ <=> PQQH2 + 3-Dehydroquinate (R01873, EC 1.1.5.8). Catalysed by quinate dehydrogenase (quinone): BJAB0715_02136.
- O-Acetyl-L-homoserine <=> L-Homocysteine. O-Acetyl-L-homoserine + Thiosulfate + Thioredoxin + H+ <=> L-Homocysteine + Sulfite + Thioredoxin disulfide + Acetate (R02026). Catalysed by O-acetylhomoserine (thiol)-lyase: BJAB0715_03578.
- Arachidonate <=> Phosphatidylcholine. Phosphatidylcholine + H2O <=> 1-Acyl-sn-glycero-3-phosphocholine + Arachidonate (R01317, EC 3.1.1.4). Catalysed by phospholipase A1/A2: BJAB0715_02179.
- Nicotinamide-beta-riboside <=> Nicotinamide D-ribonucleotide. Nicotinamide D-ribonucleotide + H2O <=> Nicotinamide-beta-riboside + Orthophosphate (R02323, EC 3.1.3.5). Catalysed by 5'-nucleotidase: BJAB0715_01978; 5'/3'-nucleotidase: BJAB0715_02820.
- Nicotinamide D-ribonucleotide <=> NAD+. NAD+ + H2O <=> AMP + Nicotinamide D-ribonucleotide (R00103, EC 3.6.1.22, 3.6.1.9). Catalysed by NAD+ diphosphatase: BJAB0715_01238; nucleoside triphosphate diphosphatase: BJAB0715_00624.
- Nicotinamide D-ribonucleotide <=> Nicotinamide. Nicotinamide D-ribonucleotide + Diphosphate <=> Nicotinamide + 5-Phospho-alpha-D-ribose 1-diphosphate (R01271, EC 2.4.2.12). Catalysed by nicotinamide phosphoribosyltransferase: BJAB0715_02019.
- Nicotinamide D-ribonucleotide <=> Nicotinate D-ribonucleotide. Nicotinamide D-ribonucleotide + H2O <=> Nicotinate D-ribonucleotide + Ammonia (R02322, EC 3.5.1.42). Catalysed by nicotinamide-nucleotide amidase: BJAB0715_01348, BJAB0715_01605.
- Deoxyuridine <=> dUMP. dUMP + H2O <=> Deoxyuridine + Orthophosphate (R02102, EC 3.1.3.5). Catalysed by 5'-nucleotidase: BJAB0715_01978; 5'/3'-nucleotidase: BJAB0715_02820.
- (R)-S-Lactoylglutathione <=> Methylglyoxal. (R)-S-Lactoylglutathione <=> Glutathione + Methylglyoxal (R02530, EC 4.4.1.5). Catalysed by lactoylglutathione lyase: BJAB0715_02814.
- beta-D-Fructose 6-phosphate <=> alpha-D-Glucose 6-phosphate. alpha-D-Glucose 6-phosphate <=> beta-D-Fructose 6-phosphate (R02740, EC 5.3.1.9). Catalysed by glucose-6-phosphate isomerase: BJAB0715_00113.
- 3-Oxoacyl-[acyl-carrier protein] <=> (3R)-3-Hydroxyacyl-[acyl-carrier protein]. (3R)-3-Hydroxyacyl-[acyl-carrier protein] + NADP+ <=> 3-Oxoacyl-[acyl-carrier protein] + NADPH + H+ (R02767, EC 1.1.1.100). Catalysed by 3-oxoacyl-[acyl-carrier protein] reductase: BJAB0715_00810, BJAB0715_01632, BJAB0715_02116, BJAB0715_02312.
- (3R)-3-Hydroxyacyl-[acyl-carrier protein] <=> trans-2,3-Dehydroacyl-[acyl-carrier protein]. (3R)-3-Hydroxyacyl-[acyl-carrier protein] <=> trans-2,3-Dehydroacyl-[acyl-carrier protein] + H2O (R10208, EC 4.2.1.59). Catalysed by 3-hydroxyacyl-[acyl-carrier-protein] dehydratase: BJAB0715_02236.
- UDP-N-acetylmuramoyl-L-alanine <=> UDP-N-acetylmuramoyl-L-alanyl-D-glutamate. ATP + UDP-N-acetylmuramoyl-L-alanine + D-Glutamate <=> ADP + Orthophosphate + UDP-N-acetylmuramoyl-L-alanyl-D-glutamate (R02783, EC 6.3.2.9). Catalysed by UDP-N-acetylmuramoylalanine--D-glutamate ligase: BJAB0715_00293.
- UDP-N-acetylmuramoyl-L-alanyl-gamma-D-glutamyl-L-lysine <=> UDPMurNAc(oyl-L-Ala-D-gamma-Glu-L-Lys-D-Ala-D-Ala). ATP + UDP-N-acetylmuramoyl-L-alanyl-gamma-D-glutamyl-L-lysine + D-Alanyl-D-alanine <=> ADP + Orthophosphate + UDPMurNAc(oyl-L-Ala-D-gamma-Glu-L-Lys-D-Ala-D-Ala) (R04573, EC 6.3.2.10). Catalysed by UDP-N-acetylmuramoyl-tripeptide--D-alanyl-D-alanine ligase: BJAB0715_03556.
- UDPMurNAc(oyl-L-Ala-D-gamma-Glu-L-Lys-D-Ala-D-Ala) <=> MurAc(oyl-L-Ala-D-gamma-Glu-L-Lys-D-Ala-D-Ala)-diphospho-undecaprenol. UDPMurNAc(oyl-L-Ala-D-gamma-Glu-L-Lys-D-Ala-D-Ala) + di-trans,poly-cis-Undecaprenyl phosphate <=> UMP + MurAc(oyl-L-Ala-D-gamma-Glu-L-Lys-D-Ala-D-Ala)-diphospho-undecaprenol (R05629, EC 2.7.8.13). Catalysed by phospho-N-acetylmuramoyl-pentapeptide-transferase: BJAB0715_03555.
- MurAc(oyl-L-Ala-D-gamma-Glu-L-Lys-D-Ala-D-Ala)-diphospho-undecaprenol <=> Undecaprenyl-diphospho-N-acetylmuramoyl-(N-acetylglucosamine)-L-alanyl-gamma-D-glutamyl-L-lysyl-D-alanyl-D-alanine. MurAc(oyl-L-Ala-D-gamma-Glu-L-Lys-D-Ala-D-Ala)-diphospho-undecaprenol + UDP-N-acetyl-alpha-D-glucosamine <=> Undecaprenyl-diphospho-N-acetylmuramoyl-(N-acetylglucosamine)-L-alanyl-gamma-D-glutamyl-L-lysyl-D-alanyl-D-alanine + UDP (R05662, EC 2.4.1.227). Catalysed by UDP-N-acetylglucosamine--N-acetylmuramyl-(pentapeptide) pyrophosphoryl-undecaprenol N-acetylglucosamine transferase: BJAB0715_03717.
- XTP <=> Xanthosine 5'-phosphate. XTP + H2O <=> Xanthosine 5'-phosphate + Diphosphate (R02720, EC 3.6.1.66). Catalysed by XTP/dITP diphosphohydrolase: BJAB0715_00508.
- Pantetheine <=> Pantetheine 4'-phosphate. ATP + Pantetheine <=> ADP + Pantetheine 4'-phosphate (R02971, EC 2.7.1.33). Catalysed by type III pantothenate kinase: BJAB0715_00786.
- UDP-N-acetylmuramoyl-L-alanine <=> UDP-N-acetylmuramate. ATP + UDP-N-acetylmuramate + L-Alanine <=> ADP + Orthophosphate + UDP-N-acetylmuramoyl-L-alanine (R03193, EC 6.3.2.8). Catalysed by UDP-N-acetylmuramate--alanine ligase: BJAB0715_03716.
- 2-Carboxy-2,5-dihydro-5-oxofuran-2-acetate <=> 3-Carboxy-cis,cis-muconate (R03307, EC 5.5.1.2). Catalysed by 3-carboxy-cis,cis-muconate cycloisomerase: BJAB0715_02146.
- 3-Carboxy-cis,cis-muconate <=> 3,4-Dihydroxybenzoate. 3,4-Dihydroxybenzoate + Oxygen <=> 3-Carboxy-cis,cis-muconate (R01631, EC 1.13.11.3). Catalysed by protocatechuate 3,4-dioxygenase, alpha subunit: BJAB0715_02141; protocatechuate 3,4-dioxygenase, beta subunit: BJAB0715_02142.
- 2-Carboxy-2,5-dihydro-5-oxofuran-2-acetate <=> 2-Oxo-2,3-dihydrofuran-5-acetate. 2-Carboxy-2,5-dihydro-5-oxofuran-2-acetate <=> 2-Oxo-2,3-dihydrofuran-5-acetate + CO2 (R03470, EC 4.1.1.44). Catalysed by 4-carboxymuconolactone decarboxylase: BJAB0715_02143, BJAB0715_02738.
- 3'-AMP <=> Adenosine. 3'-AMP + H2O <=> Adenosine + Orthophosphate (R01562, EC 3.1.3.6). Catalysed by 5'/3'-nucleotidase: BJAB0715_02820.
- 3'-UMP <=> Uridine. 3'-UMP + H2O <=> Uridine + Orthophosphate (R01877, EC 3.1.3.6). Catalysed by 5'/3'-nucleotidase: BJAB0715_02820.
- Carbamate <=> Carbamoyl phosphate. ATP + Carbamate <=> ADP + Carbamoyl phosphate (R01395, EC 6.3.5.5). Catalysed by carbamoyl-phosphate synthase large subunit: BJAB0715_03063; carbamoyl-phosphate synthase small subunit: BJAB0715_03062.
- L-Selenocysteine <=> L-Alanine + Hydrogen selenide. L-Selenocysteine + Reduced acceptor <=> Hydrogen selenide + L-Alanine + Acceptor (R03599, EC 4.4.1.16). Catalysed by cysteine desulfurase / selenocysteine lyase: BJAB0715_01628.
- Linoleate <=> Phosphatidylcholine. Phosphatidylcholine + H2O <=> 1-Acyl-sn-glycero-3-phosphocholine + Linoleate (R07064, EC 3.1.1.4). Catalysed by phospholipase A1/A2: BJAB0715_02179.
- Glutaminyl-tRNA <=> L-Glutamine. ATP + L-Glutamine + tRNA(Gln) <=> AMP + Diphosphate + Glutaminyl-tRNA (R03652, EC 6.1.1.18). Catalysed by glutaminyl-tRNA synthetase: BJAB0715_02416.
- Aminoacetone <=> Methylglyoxal. Aminoacetone + H2O + Oxygen <=> Methylglyoxal + Ammonia + Hydrogen peroxide (R02529, EC 1.4.3.21). Catalysed by primary-amine oxidase: BJAB0715_02112.
- Phylloquinone <=> Phylloquinol. Phylloquinone + NADH + H+ <=> Phylloquinol + NAD+ (R03816, EC 1.6.5.2). Catalysed by NAD(P)H dehydrogenase (quinone): BJAB0715_03173; NAD(P)H dehydrogenase (quinone): BJAB0715_00831, BJAB0715_03101, BJAB0715_03385.
- Glutaminyl-tRNA <=> L-Glutamyl-tRNA(Gln). Glutaminyl-tRNA + L-Glutamate + Orthophosphate + ADP <=> L-Glutamyl-tRNA(Gln) + L-Glutamine + ATP + H2O (R03905, EC 6.3.5.7). Catalysed by aspartyl-tRNA(Asn)/glutamyl-tRNA(Gln) amidotransferase subunit A: BJAB0715_03185; aspartyl-tRNA(Asn)/glutamyl-tRNA(Gln) amidotransferase subunit B: BJAB0715_03186; aspartyl-tRNA(Asn)/glutamyl-tRNA(Gln) amidotransferase subunit C: BJAB0715_03184.
- 3'-CMP <=> Cytidine. 3'-CMP + H2O <=> Cytidine + Orthophosphate (R02370, EC 3.1.3.6). Catalysed by 5'/3'-nucleotidase: BJAB0715_02820.
- 3-Hydroxyisovaleryl-CoA <=> 3-Methylcrotonyl-CoA. 3-Hydroxyisovaleryl-CoA <=> 3-Methylcrotonyl-CoA + H2O (R04137, EC 4.2.1.17). Catalysed by enoyl-CoA hydratase: BJAB0715_00154, BJAB0715_01524, BJAB0715_01576; 3-hydroxyacyl-CoA dehydrogenase / enoyl-CoA hydratase / 3-hydroxybutyryl-CoA epimerase: BJAB0715_03253; 3-hydroxyacyl-CoA dehydrogenase / enoyl-CoA hydratase / 3-hydroxybutyryl-CoA epimerase / enoyl-CoA isomerase: BJAB0715_00348.
- 2-Aminoethylphosphonate <=> Phosphonoacetaldehyde. 2-Aminoethylphosphonate + Pyruvate <=> Phosphonoacetaldehyde + L-Alanine (R04152, EC 2.6.1.37). Catalysed by 2-aminoethylphosphonate-pyruvate transaminase: BJAB0715_01563.
- (2S,3S)-3-Hydroxy-2-methylbutanoyl-CoA <=> 2-Methylacetoacetyl-CoA. (2S,3S)-3-Hydroxy-2-methylbutanoyl-CoA + NAD+ <=> 2-Methylacetoacetyl-CoA + NADH + H+ (R04203, EC 1.1.1.35). Catalysed by 3-hydroxyacyl-CoA dehydrogenase / enoyl-CoA hydratase / 3-hydroxybutyryl-CoA epimerase: BJAB0715_03253; 3-hydroxyacyl-CoA dehydrogenase / enoyl-CoA hydratase / 3-hydroxybutyryl-CoA epimerase / enoyl-CoA isomerase: BJAB0715_00348.
- (2S,3S)-3-Hydroxy-2-methylbutanoyl-CoA <=> 2-Methylbut-2-enoyl-CoA. (2S,3S)-3-Hydroxy-2-methylbutanoyl-CoA <=> 2-Methylbut-2-enoyl-CoA + H2O (R04204, EC 4.2.1.17). Catalysed by enoyl-CoA hydratase: BJAB0715_00154, BJAB0715_01524, BJAB0715_01576; 3-hydroxyacyl-CoA dehydrogenase / enoyl-CoA hydratase / 3-hydroxybutyryl-CoA epimerase: BJAB0715_03253; 3-hydroxyacyl-CoA dehydrogenase / enoyl-CoA hydratase / 3-hydroxybutyryl-CoA epimerase / enoyl-CoA isomerase: BJAB0715_00348.
- 2-Methylbut-2-enoyl-CoA <=> (S)-2-Methylbutanoyl-CoA. (S)-2-Methylbutanoyl-CoA + Acceptor <=> 2-Methylbut-2-enoyl-CoA + Reduced acceptor (R03172, EC 1.3.8.1, 1.3.8.7). Catalysed by butyryl-CoA dehydrogenase: BJAB0715_00153; acyl-CoA dehydrogenase: BJAB0715_01298, BJAB0715_01850, BJAB0715_02129, BJAB0715_03364.
- O-1-Alk-1-enyl-2-acyl-sn-glycero-3-phosphoethanolamine <=> 1-Alkenyl-2-acylglycerol. O-1-Alk-1-enyl-2-acyl-sn-glycero-3-phosphoethanolamine + H2O <=> 1-Alkenyl-2-acylglycerol + Ethanolamine phosphate (R07381, EC 3.1.4.3). Catalysed by phospholipase C: BJAB0715_00082, BJAB0715_02304.
- GM3 <=> Lactosylceramide. Lactosylceramide + N-Acetylneuraminate <=> GM3 + H2O (R03491, EC 3.2.1.18). Catalysed by sialidase-1: BJAB0715_02370.
- Phenylpropanoate <=> cis-3-(Carboxy-ethyl)-3,5-cyclo-hexadiene-1,2-diol. Phenylpropanoate + Oxygen + NADH + H+ <=> cis-3-(Carboxy-ethyl)-3,5-cyclo-hexadiene-1,2-diol + NAD+ (R06782, EC 1.14.12.19). Catalysed by 3-phenylpropionate/trans-cinnamate dioxygenase ferredoxin reductase component: BJAB0715_01064.
- L-Selenocystathionine <=> Selenohomocysteine. L-Selenocystathionine + H2O <=> Selenohomocysteine + Ammonia + Pyruvate (R04941, EC 4.4.1.13). Catalysed by cysteine-S-conjugate beta-lyase: BJAB0715_03435.
- Selenohomocysteine <=> L-Selenomethionine. Selenohomocysteine + 5-Methyltetrahydropteroyltri-L-glutamate <=> L-Selenomethionine + Tetrahydropteroyltri-L-glutamate (R09365, EC 2.1.1.13, 2.1.1.14). Catalysed by 5-methyltetrahydrofolate--homocysteine methyltransferase: BJAB0715_01082; 5-methyltetrahydropteroyltriglutamate--homocysteine methyltransferase: BJAB0715_00723.
- L-Selenomethionine <=> Selenomethionyl-tRNA(Met). ATP + L-Selenomethionine + tRNA(Met) <=> AMP + Diphosphate + Selenomethionyl-tRNA(Met) (R04773, EC 6.1.1.10). Catalysed by methionyl-tRNA synthetase: BJAB0715_00771.
- Guanosine 3'-phosphate <=> Guanosine. Guanosine 3'-phosphate + H2O <=> Guanosine + Orthophosphate (R02148, EC 3.1.3.6). Catalysed by 5'/3'-nucleotidase: BJAB0715_02820.
- trans-3-Chloroallyl aldehyde <=> trans-3-Chloro-2-propene-1-ol. trans-3-Chloro-2-propene-1-ol + NAD+ <=> trans-3-Chloroallyl aldehyde + NADH + H+ (R05233, EC 1.1.1.1). Catalysed by alcohol dehydrogenase: BJAB0715_02302, BJAB0715_03099; S-(hydroxymethyl)glutathione dehydrogenase / alcohol dehydrogenase: BJAB0715_01996; alcohol dehydrogenase: BJAB0715_02408.
- cis-3-Chloroallyl aldehyde <=> cis-3-Chloro-2-propene-1-ol. cis-3-Chloro-2-propene-1-ol + NAD+ <=> cis-3-Chloroallyl aldehyde + NADH + H+ (R05234, EC 1.1.1.1). Catalysed by alcohol dehydrogenase: BJAB0715_02302, BJAB0715_03099; S-(hydroxymethyl)glutathione dehydrogenase / alcohol dehydrogenase: BJAB0715_01996; alcohol dehydrogenase: BJAB0715_02408.
- Adipyl-CoA <=> 5-Carboxy-2-pentenoyl-CoA. Adipyl-CoA + FAD <=> 5-Carboxy-2-pentenoyl-CoA + FADH2 (R06943, EC 1.3.99.-). Catalysed by acyl-CoA dehydrogenase: BJAB0715_01566, BJAB0715_01577.
- D-Galactarate <=> 5-Dehydro-4-deoxy-D-glucarate. D-Galactarate <=> 5-Dehydro-4-deoxy-D-glucarate + H2O (R05608, EC 4.2.1.42). Catalysed by galactarate dehydratase: BJAB0715_01288.
- (R,R)-Tartaric acid <=> 2-Hydroxy-3-oxosuccinate. (R,R)-Tartaric acid + NAD+ <=> 2-Hydroxy-3-oxosuccinate + NADH + H+ (R06180, EC 1.1.1.93). Catalysed by tartrate dehydrogenase/decarboxylase / D-malate dehydrogenase: BJAB0715_00838.
- 1-(1-Alkenyl)-sn-glycero-3-phosphoethanolamine <=> O-1-Alk-1-enyl-2-acyl-sn-glycero-3-phosphoethanolamine. O-1-Alk-1-enyl-2-acyl-sn-glycero-3-phosphoethanolamine + H2O <=> 1-(1-Alkenyl)-sn-glycero-3-phosphoethanolamine + Carboxylate (R07379, EC 3.1.1.4). Catalysed by phospholipase A1/A2: BJAB0715_02179.
- 2-Fluorobenzoate <=> 2-Fluorocyclohexadiene-cis,cis-1,2-diol-1-carboxylate. 2-Fluorobenzoate + NADH + H+ + Oxygen <=> 2-Fluorocyclohexadiene-cis,cis-1,2-diol-1-carboxylate + NAD+ (R08100, EC 1.14.12.10). Catalysed by benzoate/toluate 1,2-dioxygenase subunit alpha: BJAB0715_01374; benzoate/toluate 1,2-dioxygenase subunit beta: BJAB0715_01373; benzoate/toluate 1,2-dioxygenase reductase component: BJAB0715_01372.
- 3-Fluorobenzoate <=> 5-Fluorocyclohexadiene-cis,cis-1,2-diol-1-carboxylate. 3-Fluorobenzoate + NADH + H+ + Oxygen <=> 5-Fluorocyclohexadiene-cis,cis-1,2-diol-1-carboxylate + NAD+ (R08109, EC 1.14.12.10). Catalysed by benzoate/toluate 1,2-dioxygenase subunit alpha: BJAB0715_01374; benzoate/toluate 1,2-dioxygenase subunit beta: BJAB0715_01373; benzoate/toluate 1,2-dioxygenase reductase component: BJAB0715_01372.
- 5-Fluorocyclohexadiene-cis,cis-1,2-diol-1-carboxylate <=> 4-Fluorocatechol. 5-Fluorocyclohexadiene-cis,cis-1,2-diol-1-carboxylate + NAD+ <=> 4-Fluorocatechol + NADH + CO2 + H+ (R08112, EC 1.3.1.25). Catalysed by dihydroxycyclohexadiene carboxylate dehydrogenase: BJAB0715_01371.
- 4-Fluorocatechol <=> 3-Fluoro-cis,cis-muconate. 4-Fluorocatechol + Oxygen <=> 3-Fluoro-cis,cis-muconate (R08115, EC 1.13.11.1). Catalysed by catechol 1,2-dioxygenase: BJAB0715_02104.
- 3-Fluoro-cis,cis-muconate <=> 4-Fluoromuconolactone (R08116, EC 5.5.1.1). Catalysed by muconate cycloisomerase: BJAB0715_02102.
- 4-Fluorobenzoate <=> 4-Fluorocyclohexadiene-cis,cis-1,2-diol-1-carboxylate. 4-Fluorobenzoate + NADH + H+ + Oxygen <=> 4-Fluorocyclohexadiene-cis,cis-1,2-diol-1-carboxylate + NAD+ (R08110, EC 1.14.12.10). Catalysed by benzoate/toluate 1,2-dioxygenase subunit alpha: BJAB0715_01374; benzoate/toluate 1,2-dioxygenase subunit beta: BJAB0715_01373; benzoate/toluate 1,2-dioxygenase reductase component: BJAB0715_01372.
- 4-Fluorocyclohexadiene-cis,cis-1,2-diol-1-carboxylate <=> 4-Fluorocatechol. 4-Fluorocyclohexadiene-cis,cis-1,2-diol-1-carboxylate + NAD+ <=> 4-Fluorocatechol + NADH + CO2 + H+ (R08113, EC 1.3.1.25). Catalysed by dihydroxycyclohexadiene carboxylate dehydrogenase: BJAB0715_01371.
- FADH2 <=> FAD. FADH2 + NAD+ <=> FAD + NADH + H+ (R09748, EC 1.5.1.36). Catalysed by 4-hydroxyphenylacetate 3-hydroxylase, reductase component: BJAB0715_02114.
- Reduced riboflavin <=> Riboflavin. Reduced riboflavin + NAD+ <=> Riboflavin + NADH + H+ (R09750, EC 1.5.1.36). Catalysed by 4-hydroxyphenylacetate 3-hydroxylase, reductase component: BJAB0715_02114.
- L-Allothreonine <=> L-2-Amino-3-oxobutanoic acid. L-Allothreonine + NADP+ <=> L-2-Amino-3-oxobutanoic acid + NADPH + H+ (R10851, EC 1.1.1.381). Catalysed by 3-hydroxy acid dehydrogenase / malonic semialdehyde reductase: BJAB0715_02919.
- (S)-2-Aminobutanoate <=> 2-Oxobutanoate. (S)-2-Aminobutanoate + 2-Oxoglutarate <=> 2-Oxobutanoate + L-Glutamate (R10991, EC 2.6.1.42). Catalysed by branched-chain amino acid aminotransferase: BJAB0715_03307.
- (S)-2-Aminobutanoate <=> gamma-L-Glutamyl-L-2-aminobutyrate. ATP + L-Glutamate + (S)-2-Aminobutanoate <=> ADP + Orthophosphate + gamma-L-Glutamyl-L-2-aminobutyrate (R10993, EC 6.3.2.2). Catalysed by glutamate---cysteine ligase: BJAB0715_03757.
- gamma-L-Glutamyl-L-2-aminobutyrate <=> Ophthalmate. ATP + gamma-L-Glutamyl-L-2-aminobutyrate + Glycine <=> ADP + Orthophosphate + Ophthalmate (R10994, EC 6.3.2.3). Catalysed by glutathione synthase: BJAB0715_03718.
- H. pylori KDO2-lipid IVA <=> Stearoyl-KDO2-lipid IVA. Octadecanoyl-[acyl-carrier protein] + H. pylori KDO2-lipid IVA <=> Stearoyl-KDO2-lipid IVA + Acyl-carrier protein (R12193, EC 2.3.1.-). Catalysed by Kdo2-lipid IVA lauroyltransferase/acyltransferase: BJAB0715_00470, BJAB0715_01429, BJAB0715_02981.
- 2-Aminoethylphosphonate <=> Phosphonoacetaldehyde. 2-Aminoethylphosphonate + Oxygen + H2O <=> Phosphonoacetaldehyde + Ammonia + Hydrogen peroxide (R13389, EC 1.5.3.27). Catalysed by 2-(methylaminoethyl)phosphonate oxidase: BJAB0715_01562.
- Acyl-[acyl-carrier protein] + Malonyl-[acyl-carrier protein] <=> 3-Oxoacyl-[acyl-carrier protein] + CO2 + Acyl-carrier protein (R02768, EC 2.3.1.41). Catalysed by 3-oxoacyl-[acyl-carrier-protein] synthase I: BJAB0715_00850.

Other genes on the map
- BJAB0715_02595: Fatty-acid desaturase [K00507; EC 1.14.19.1]
- BJAB0715_03280: Fatty-acid desaturase [K00507; EC 1.14.19.1]
- BJAB0715_00195: F0F1-type ATP synthase, subunit a [K02108]
- BJAB0715_00197: F0F1-type ATP synthase, subunit b [K02109]
- BJAB0715_00196: F0F1-type ATP synthase, subunit c/Archaeal/vacuolar-type H+-ATPase, subunit K [K02110]
- BJAB0715_00199: F0F1-type ATP synthase, alpha subunit [K02111; EC 7.1.2.2, 7.2.2.1]
- BJAB0715_00201: F0F1-type ATP synthase, beta subunit [K02112; EC 7.1.2.2, 7.2.2.1]
- BJAB0715_00198: F0F1-type ATP synthase, delta subunit [K02113]
- BJAB0715_00202: F0F1-type ATP synthase, epsilon subunit [K02114]
- BJAB0715_00200: F0F1-type ATP synthase, gamma subunit [K02115]
- BJAB0715_02553: Heme/copper-type cytochrome/quinol oxidase, subunit 3 [K02299]
- BJAB0715_02554: Heme/copper-type cytochrome/quinol oxidase, subunit 4 [K02300]
- BJAB0715_03558: Cell division protein FtsI/penicillin-binding protein 2 [K03587; EC 3.4.16.4]
- BJAB0715_01101: Membrane carboxypeptidase (penicillin-binding protein) [K03814; EC 2.4.99.28]
- BJAB0715_01306: Phenylpropionate dioxygenase-related ring-hydroxylating dioxygenase, large terminal subunit [K03862; EC 1.14.13.82]
- BJAB0715_01305: Flavodoxin reductases (ferredoxin-NADPH reductases) family 1 [K03863]
- BJAB0715_02087: NADH dehydrogenase, FAD-containing subunit [K03885; EC 1.6.5.9]
- BJAB0715_02873: NADH dehydrogenase, FAD-containing subunit [K03885; EC 1.6.5.9]
- BJAB0715_02683: Membrane carboxypeptidase (penicillin-binding protein) [K05365; EC 2.4.99.28, 3.4.16.4]
- BJAB0715_03552: Membrane carboxypeptidase/penicillin-binding protein [K05366; EC 2.4.99.28, 3.4.16.4]
- BJAB0715_01134: Cell division protein FtsI/penicillin-binding protein 2 [K05515; EC 3.4.16.4]
- BJAB0715_02823: D-alanyl-D-alanine carboxypeptidase [K07258; EC 3.4.16.4]
- BJAB0715_02872: D-alanyl-D-alanine carboxypeptidase [K07258; EC 3.4.16.4]
- BJAB0715_00079: Fatty acid desaturase [K22769; EC 1.14.19.-]
- BJAB0715_02845: Fatty acid desaturase [K22769; EC 1.14.19.-]
- BJAB0715_00078: Flavodoxin reductases (ferredoxin-NADPH reductases) family 1 [K22770]
- BJAB0715_02846: Flavodoxin reductases (ferredoxin-NADPH reductases) family 1 [K22770]
- BJAB0715_03389: 2-keto-4-pentenoate hydratase/2-oxohepta-3-ene-1,7-dioic acid hydratase (catechol pathway) [K29029; EC 5.3.2.2]
- BJAB0715_00118: L-lactate dehydrogenase (FMN-dependent)-related alpha-hydroxy acid dehydrogenase [K29125; EC 1.1.5.15]

Modules complete in this genome
- Valine/isoleucine biosynthesis, pyruvate => valine / 2-oxobutanoate => isoleucine (M00019)
- Serine biosynthesis, glycerate-3P => serine (M00020)
- Cysteine biosynthesis, serine => cysteine (M00021)
- Shikimate pathway, phosphoenolpyruvate + erythrose-4P => chorismate (M00022)
- Tryptophan biosynthesis, chorismate => tryptophan (M00023)
- Phenylalanine biosynthesis, chorismate => phenylpyruvate => phenylalanine (M00024)
- Tetrahydrofolate biosynthesis, GTP => THF (M00126)
- Histidine biosynthesis, PRPP => histidine (M00026)
- Ornithine biosynthesis, glutamate => ornithine (M00028)
- De novo purine biosynthesis, PRPP + glutamine => IMP (M00048)
- Adenine ribonucleotide biosynthesis, IMP => ADP,ATP (M00049)
- Guanine ribonucleotide biosynthesis, IMP => GDP,GTP (M00050)
- Pyrimidine ribonucleotide biosynthesis, UMP => UDP/UTP,CDP/CTP (M00052)
- Deoxyribonucleotide biosynthesis, ADP/GDP/CDP/UDP => dATP/dGTP/dCTP/dUTP (M00053)
- Tyrosine biosynthesis, chorismate => arogenate => tyrosine (M00040)
- beta-Oxidation, acyl-CoA synthesis (M00086)
- CMP-KDO biosynthesis, ribulose-5P => CMP-KDO (M00063)
- Histidine degradation, histidine => N-formiminoglutamate => glutamate (M00045)
- NADH:quinone oxidoreductase, prokaryotes (M00144)
- Succinate dehydrogenase, prokaryotes (M00149)
- Citrate cycle, first carbon oxidation, oxaloacetate => 2-oxoglutarate (M00010)
- Citrate cycle, second carbon oxidation, 2-oxoglutarate => oxaloacetate (M00011)
- Glyoxylate cycle (M00012)
- Gluconeogenesis, oxaloacetate => fructose-6P (M00003)
- PRPP biosynthesis, ribose-5P => PRPP (M00005)
- Glutathione biosynthesis, glutamate => glutathione (M00118)
- Pentose phosphate pathway, non-oxidative phase, fructose-6P => ribose-5P (M00007)
- Citrate cycle (TCA cycle, Krebs cycle) (M00009)
- Proline biosynthesis, glutamate => proline (M00015)
- Lysine biosynthesis, succinyl-DAP pathway, aspartate => lysine (M00016)
- Threonine biosynthesis, aspartate => homoserine => threonine (M00018)
- Coenzyme A biosynthesis, pantothenate => CoA (M00120)
- Heme biosynthesis, plants and bacteria, glutamate => heme (M00121)
- Biotin biosynthesis, pimeloyl-ACP/CoA => biotin (M00123)
- Purine degradation, xanthine => urea (M00546)
- Betaine biosynthesis, choline => betaine (M00555)
- Cytochrome o ubiquinol oxidase (M00417)
- Benzoate degradation, benzoate => catechol / methylbenzoate => methylcatechol (M00551)
- Anthranilate degradation, anthranilate => catechol (M00637)
- Catechol ortho-cleavage, catechol => 3-oxoadipate (M00568)
- Isoleucine biosynthesis, threonine => 2-oxobutanoate => isoleucine (M00570)
- Pimeloyl-ACP biosynthesis, BioC-BioH pathway, malonyl-ACP => pimeloyl-ACP (M00572)
- F-type ATPase, prokaryotes and chloroplasts (M00157)
- Phosphate acetyltransferase-acetate kinase pathway, acetyl-CoA => acetate (M00579)
- Leucine biosynthesis, 2-oxoisovalerate => 2-oxoisocaproate (M00432)
- Fatty acid biosynthesis, elongation (M00083)
- CAM (Crassulacean acid metabolism), dark (M00168)
- Pyruvate oxidation, pyruvate => acetyl-CoA (M00307)
- beta-Oxidation (M00087)
- Phosphatidylethanolamine (PE) biosynthesis, PA => PS => PE (M00093)
- Arginine biosynthesis, ornithine => arginine (M00844)
- Siroheme biosynthesis, glutamyl-tRNA => siroheme (M00846)
- Arginine succinyltransferase pathway, arginine => glutamate (M00879)
- Lipoic acid biosynthesis, plants and bacteria, octanoyl-ACP => dihydrolipoyl-E2/H (M00881)
- Pyrimidine deoxyribonucleotide biosynthesis, UDP => dTTP (M00938)
- UDP-L-FucNAc biosynthesis, UDP-GlcNAc => UDP-L-FucNAc (M00923)
- Hydroxyproline degradation, trans-4-hydroxy-L-proline => 2-oxoglutarate (M00948)
- Proline degradation, proline => glutamate (M00970)
- Guanine ribonucleotide degradation, GMP => Urate (M00959)
- UDP-GlcNAc biosynthesis, prokaryotes, Fru-6P => UDP-GlcNAc (M00909)
- Adenine ribonucleotide degradation, AMP => Urate (M00958)
- Thiamine salvage pathway, HMP/HET => TMP (M00899)
- UDP-MurNAc biosynthesis, Fru-6P => UDP-MurNAc (M00995)
- PreQ1 biosynthesis, GTP => 7-Aminomethyl-7-deazaguanine (M00988)
- UDP-MurNAc biosynthesis, anhMurNAc => UDP-MurNAc (M00996)
- Methylcitrate cycle (M00982)

Related pathways
- Glycolysis / Gluconeogenesis; Citrate cycle (TCA cycle); Pentose phosphate pathway; Pentose and glucuronate interconversions; Fructose and mannose metabolism; Galactose metabolism; Ascorbate and aldarate metabolism; Fatty acid biosynthesis; Fatty acid degradation; Cutin, suberine and wax biosynthesis; Mycolic acid biosynthesis; Ubiquinone and other terpenoid-quinone biosynthesis; Oxidative phosphorylation; Arginine biosynthesis; Purine metabolism; Pyrimidine metabolism; Alanine, aspartate and glutamate metabolism; Glycine, serine and threonine metabolism; Monobactam biosynthesis; Cysteine and methionine metabolism; Valine, leucine and isoleucine degradation; Valine, leucine and isoleucine biosynthesis; Lysine biosynthesis; Lysine degradation; Arginine and proline metabolism; Carbapenem biosynthesis; Histidine metabolism; Tyrosine metabolism; Phenylalanine metabolism; Chlorocyclohexane and chlorobenzene degradation; Benzoate degradation; Fluorobenzoate degradation; Tryptophan metabolism; Phenylalanine, tyrosine and tryptophan biosynthesis; Novobiocin biosynthesis; beta-Alanine metabolism; Taurine and hypotaurine metabolism; Phosphonate and phosphinate metabolism; Selenocompound metabolism; Cyanoamino acid metabolism; D-Amino acid metabolism; Glutathione metabolism; Starch and sucrose metabolism; Other glycan degradation; Amino sugar and nucleotide sugar metabolism; Streptomycin biosynthesis; Lipopolysaccharide biosynthesis; Biosynthesis of various nucleotide sugars; Exopolysaccharide biosynthesis; Peptidoglycan biosynthesis; Teichoic acid biosynthesis; Glycerolipid metabolism; Inositol phosphate metabolism; Glycerophospholipid metabolism; Ether lipid metabolism; alpha-Linolenic acid metabolism; Sphingolipid metabolism; Pyruvate metabolism; Xylene degradation; Toluene degradation; Chloroalkane and chloroalkene degradation; Naphthalene degradation; Aminobenzoate degradation; Glyoxylate and dicarboxylate metabolism; Nitrotoluene degradation; Propanoate metabolism; Styrene degradation; Butanoate metabolism; C5-Branched dibasic acid metabolism; One carbon pool by folate; Methane metabolism; Carbon fixation by Calvin cycle; Other carbon fixation pathways; Thiamine metabolism; Riboflavin metabolism; Vitamin B6 metabolism; Nicotinate and nicotinamide metabolism; Pantothenate and CoA biosynthesis; Biotin metabolism; Lipoic acid metabolism; Folate biosynthesis; Atrazine degradation; Porphyrin metabolism; Terpenoid backbone biosynthesis; Pinene, camphor and geraniol degradation; Nitrogen metabolism; Sulfur metabolism; Caprolactam degradation; Biosynthesis of various siderophores; Steroid degradation; Biosynthesis of various alkaloids; Biosynthesis of various plant secondary metabolites; Biosynthesis of unsaturated fatty acids; Biosynthesis of siderophore group nonribosomal peptides
